# Pantothenate and CoA biosynthesis - Streptococcus iniae ISET0901
KEGG pathway siq00770
Organism: Streptococcus iniae ISET0901 (Prokaryotes > Bacteria > Bacilli > Streptococcus)
Genes are placed on KEGG's reference pathway by orthology. The organism may not use every step.
Class: Metabolism > Metabolism of cofactors and vitamins

Coenzyme A biosynthesis, pantothenate => CoA (module M00120, complete in this genome):
(1) Pantothenate => D-4'-Phosphopantothenate. ATP + Pantothenate <=> ADP + D-4'-Phosphopantothenate (R03018, EC 2.7.1.33). Catalysed by type I pantothenate kinase: DQ08_04480.
(2) D-4'-Phosphopantothenate => (R)-4'-Phosphopantothenoyl-L-cysteine. CTP + D-4'-Phosphopantothenate + L-Cysteine <=> CMP + Diphosphate + (R)-4'-Phosphopantothenoyl-L-cysteine (R04231, EC 6.3.2.5). Catalysed by phosphopantothenate---cysteine ligase (CTP): DQ08_04545.
(3) (R)-4'-Phosphopantothenoyl-L-cysteine => Pantetheine 4'-phosphate. (R)-4'-Phosphopantothenoyl-L-cysteine <=> Pantetheine 4'-phosphate + CO2 (R03269, EC 4.1.1.36). Catalysed by phosphopantothenoylcysteine decarboxylase: DQ08_04540.
(4) Pantetheine 4'-phosphate <=> Dephospho-CoA. ATP + Pantetheine 4'-phosphate <=> Diphosphate + Dephospho-CoA (R03035, EC 2.7.7.3). Catalysed by pantetheine-phosphate adenylyltransferase: DQ08_02620.
(5) Dephospho-CoA => CoA. ATP + Dephospho-CoA <=> ADP + CoA (R00130, EC 2.7.1.24). Catalysed by dephospho-CoA kinase: DQ08_06815.

Further reactions:
  2-Dehydropantoate <=> (R)-Pantoate. (R)-Pantoate + NADP+ <=> 2-Dehydropantoate + NADPH + H+ (R02472, EC 1.1.1.169). Catalysed by 2-dehydropantoate 2-reductase: DQ08_05425.
  L-Valine <=> 3-Methyl-2-oxobutanoic acid. L-Valine + 2-Oxoglutarate <=> 3-Methyl-2-oxobutanoic acid + L-Glutamate (R01214, EC 2.6.1.42). Catalysed by branched-chain amino acid aminotransferase: DQ08_04175.
  CoA + Apo-[acyl-carrier protein] => Acyl-carrier protein + Adenosine 3',5'-bisphosphate. CoA + Apo-[acyl-carrier protein] <=> Adenosine 3',5'-bisphosphate + Acyl-carrier protein (R01625, EC 2.7.8.7). Catalysed by holo-[acyl-carrier protein] synthase: DQ08_08450.
  Pantetheine => Pantetheine 4'-phosphate. ATP + Pantetheine <=> ADP + Pantetheine 4'-phosphate (R02971, EC 2.7.1.33). Catalysed by type I pantothenate kinase: DQ08_04480.
  N-((R)-Pantothenoyl)-L-cysteine => (R)-4'-Phosphopantothenoyl-L-cysteine. ATP + N-((R)-Pantothenoyl)-L-cysteine <=> ADP + (R)-4'-Phosphopantothenoyl-L-cysteine (R04391, EC 2.7.1.33). Catalysed by type I pantothenate kinase: DQ08_04480.

Modules complete in this genome:
  Coenzyme A biosynthesis, pantothenate => CoA (M00120)
